AGORA2 Pseudomonas putida B001: Aminosugar metabolism
Organism: Pseudomonas putida B001
9 reactions and 13 genes.
Reactions are grouped by the subsystem they have in other AGORA2 strains.

- D-Fructose 6-phosphate + L-glutamine → D-Glucosamine 6-phosphate + L-glutamate in the cytoplasm. Glutamine-Fructose-6-Phosphate Transaminase (EC 2.6.1.16), encoded by 1048261.3.4725.peg.
- N-Acetyl-D-glucosamine 1-phosphate + H+ + UTP → Diphosphate + UDP-N-acetyl-alpha-D-glucosamine(2-) in the cytoplasm. UDP-N-Acetylglucosamine Diphosphorylase (EC 2.7.7.23), encoded by 1048261.3.4723_5_4.peg.
- UDP-N-acetyl-alpha-D-glucosamine(2-) ⇌ UDP-N-acetyl-D-mannosamine in the cytoplasm. UDP-N-acetylglucosamine 2-epimerase (EC 5.1.3.14), encoded by PPB1_RS05910.
- H2O + 2 NAD+ + UDP-N-acetyl-D-mannosamine → 3 H+ + 2 NADH + UDP-N-acetyl-D-mannosaminouronate in the cytoplasm. UDP-N-acetyl-D-mannosamine oxidoreductase (EC 1.1.1.336), encoded by PPB1_RS05915.
- H2O + UDP-N-acetyl-alpha-D-glucosamine(2-) ⇌ N-acetyl-D-mannosamine + H+ + UDP in the cytoplasm. UDP-N-acetyl-D-glucosamine 2-epimerase (Hydrolysis) (EC 3.2.1.183, 5.1.3.14, 5.1.3.7), encoded by PPB1_RS05910.
- N-acetyl-D-mannosamine + H2O + Phosphoenolpyruvate → N-acetylneuraminate + phosphate in the cytoplasm. N-acetylneuraminate synthase (EC 2.5.1.56, 4.1.3.19), encoded by PPB1_RS25945.
- UDP-N-acetyl-alpha-D-glucosamine(2-) ⇌ UDP-N-acetyl-D-galactosamine(2-) in the cytoplasm. UDP-N-Acetylglucosamine 4-Epimerase (EC 5.1.3.7), encoded by PPB1_RS03950 or PPB1_RS04405 or PPB1_RS06005 or PPB1_RS00590 or PPB1_RS20905 or PPB1_RS00535.
- (R)-3-Hydroxytetradecanoyl-[acyl-carrier protein] + UDP-N-acetyl-alpha-D-glucosamine(2-) ⇌ acyl carrier protein + UDP-3-O-(3-hydroxytetradecanoyl)-N-acetylglucosamine in the cytoplasm. UDP-N-acetylglucosamine acyltransferase (EC 2.3.1.129), encoded by PPB1_RS07095.
- Phosphoenolpyruvate + UDP-N-acetyl-alpha-D-glucosamine(2-) ⇌ phosphate + UDP-N-acetyl-3-O-(1-carboxyvinyl)-D-glucosamine in the cytoplasm. UDP-N-acetylglucosamine 1-carboxyvinyltransferase (EC 2.5.1.7), encoded by PPB1_RS24550.

Genes: PPB1_RS25945, 1048261.3.4725.peg, PPB1_RS05915, PPB1_RS05910, PPB1_RS03950, PPB1_RS04405, PPB1_RS06005, PPB1_RS00590, PPB1_RS20905, PPB1_RS00535, PPB1_RS07095, PPB1_RS24550, 1048261.3.4723_5_4.peg